# Phosphatidylethanolamine Biosynthesis PE(22:0/22:5(4Z,7Z,10Z,13Z,16Z)) (SMP0015659, PW016531)

Organism: Homo sapiens
Category: Metabolite Pathway / Metabolic

## Description
Phosphatidylethanolamines (PE) are a class of phospholipids that incorporate a phosphoric acid headgroup into a diacylglycerol backbone. They are the second most abundant phospholipid in eukaryotic cell membranes, and contrary to phosphatidylcholine, it is concentrated with phosphatidylserine in the cell membrane's inner leaflet. In Homo sapiens, there exist two phosphatidylethanolamine biosynthesis pathways. In the visualization, all enzymes that are dark green in colour are membrane-localized. The first pathway synthesizes phosphatidylethanolamine from ethanolamine via the Kennedy pathway. First, the cytosol-localized enzyme choline/ethanolamine kinase catalyzes the conversion of choline into phosphocholine. Second, choline-phosphate cytidylyltransferase, localized to the endoplasmic reticulum membrane, catalyzes the conversion of phosphocholine to CDP-choline. Last, choline/ethanolaminephosphotransferase catalyzes phosphatidylcholine biosynthesis from CDP-choline. It requires either magnesium or manganese ions as cofactors. Phosphatidylethanolamine is also synthesized from phosphatidylserine at the mitochondrial inner membrane by phosphatidylserine decarboxylase. Phosphatidylserine, itself, is synthesized using a base-exchange reaction with phosphatidylcholine. This reaction is catalyzed by phosphatidylserine synthase which is located in the endoplasmic reticulum membrane.

## Reactions
1. PC(22:0/22:5(4Z,7Z,10Z,13Z,16Z)) + L-Serine => PS(22:0/22:5(4Z,7Z,10Z,13Z,16Z)) + Choline; catalyst: Phosphatidylserine synthase 1 (PTDSS1); EC 2.7.8.-
2. PS(22:0/22:5(4Z,7Z,10Z,13Z,16Z)) => PE(22:0/22:5(4Z,7Z,10Z,13Z,16Z)) + Carbon dioxide; catalyst: Phosphatidylserine decarboxylase proenzyme (PISD)
3. Ethanolamine + Adenosine triphosphate => Adenosine diphosphate + Hydrogen Ion + O-Phosphoethanolamine; catalyst: Choline kinase alpha (CHKA); EC 2.7.1.82
4. Cytidine triphosphate + O-Phosphoethanolamine => CDP-Ethanolamine + Pyrophosphate; catalyst: Ethanolamine-phosphate cytidylyltransferase (PCYT2); EC 2.7.7.14
5. DG(22:0/22:5(4Z,7Z,10Z,13Z,16Z)/0:0) + CDP-Ethanolamine => Cytidine monophosphate + PE(22:0/22:5(4Z,7Z,10Z,13Z,16Z)); catalyst: Choline/ethanolaminephosphotransferase 1 (CEPT1)

## Linked pathways
Phosphatidylcholine Biosynthesis via PC(22:0/22:5(4Z,7Z,10Z,13Z,16Z))

## Proteins
Phosphatidylserine synthase 1 (PTDSS1, P48651); Phosphatidylserine decarboxylase proenzyme (PISD, Q9UG56); Ethanolamine-phosphate cytidylyltransferase (PCYT2, Q99447); Choline/ethanolaminephosphotransferase 1 (CEPT1, Q9Y6K0); Choline kinase alpha (CHKA, P35790)

## Metabolites
Adenosine diphosphate; Adenosine triphosphate; CDP-Ethanolamine; Carbon dioxide; Choline; Cytidine monophosphate; Cytidine triphosphate; DG(22:0/22:5(4Z,7Z,10Z,13Z,16Z)/0:0); Ethanolamine; Hydrogen Ion; L-Serine; O-Phosphoethanolamine; PC(22:0/22:5(4Z,7Z,10Z,13Z,16Z)); PE(22:0/22:5(4Z,7Z,10Z,13Z,16Z)); PS(22:0/22:5(4Z,7Z,10Z,13Z,16Z)); Pyrophosphate

## References
PMID 22791820, PMID 10893425, PMID 19915674, PMID 1618328, PMID 16554811, PMID 15489334, PMID 9083101, PMID 14702039